One subsystem of SRR9206341.asm1 (Gibbons-Lab/2021_microbiome_course_data), a genome-scale metabolic model of an organism or community that the file does not name: 12 reactions and 10 genes.
The model file names no subsystems; reactions are grouped by the subsystem or pathway that their identifiers have in BiGG, VMH, KEGG or MetaCyc, so a group may be only a fragment of its pathway.

reaction | equation | compartment | EC | gene rule | PMID
Glucose 6-phosphate dehydrogenase | D-Glucose 6-phosphate + NADP+ <-> 6-phospho-D-glucono-1,5-lactone + H+ + NADPH | cytosol | 1.1.1.363, 1.1.1.49 | - | -
6-phosphogluconolactonase | 6-phospho-D-glucono-1,5-lactone + H2O -> 6-Phospho-D-gluconate + H+ | cytosol | 3.1.1.31 | k141_60_56 | -
6-phosphogluconate dehydratase | 6-Phospho-D-gluconate -> 2-Dehydro-3-deoxy-D-gluconate 6-phosphate + H2O | cytosol | 4.2.1.12 | k141_35_32 | -
2-dehydro-3-deoxy-phosphogluconate aldolase | 2-Dehydro-3-deoxy-D-gluconate 6-phosphate -> Glyceraldehyde 3-phosphate + Pyruvate | cytosol | 4.1.2.14, 4.1.2.55 | - | -
Transaldolase | Glyceraldehyde 3-phosphate + Sedoheptulose 7-phosphate <-> D-Erythrose 4-phosphate + D-Fructose 6-phosphate | cytosol | 2.2.1.2 | k141_54_1 | -
Sedoheptulose 1,7-bisphosphate D-glyceraldehyde-3-phosphate-lyase | Sedoheptulose 1,7-bisphosphate <-> Dihydroxyacetone phosphate + D-Erythrose 4-phosphate | cytosol | 4.1.2.13 | k141_51_293 | -
Transketolase | D-Erythrose 4-phosphate + D-Xylulose 5-phosphate <-> D-Fructose 6-phosphate + Glyceraldehyde 3-phosphate | cytosol | 2.2.1.1 | k141_38_40 | -
Transketolase | Alpha-D-Ribose 5-phosphate + D-Xylulose 5-phosphate <-> Glyceraldehyde 3-phosphate + Sedoheptulose 7-phosphate | cytosol | 2.2.1.1 | k141_38_40 | -
Phosphofructokinase (s7p) | ATP + Sedoheptulose 7-phosphate -> ADP + H+ + Sedoheptulose 1,7-bisphosphate | cytosol | 2.7.1.11 | k141_39_105 or k141_67_39 | -
Glucose 6 phosphate isomerase | D-Glucose 6-phosphate <-> Beta D glucose 6 phosphate | cytosol | 5.1.3.15, 5.3.1.9 | k141_39_2 | -
Ribose-5-phosphate isomerase | Alpha-D-Ribose 5-phosphate <-> D-Ribulose 5-phosphate | cytosol | 5.3.1.6 | k141_49_46 | -
Ribulose 5-phosphate 3-epimerase | D-Ribulose 5-phosphate <-> D-Xylulose 5-phosphate | cytosol | 5.1.3.1 | k141_49_17 | -

Subsystem: Pentose phosphate pathway